One subsystem of Path2Models BMID000000140209, a genome-scale metabolic model of Frankia sp. (strain EuI1c): 2 reactions and 2 genes.
The model assigns no subsystems; reactions are grouped by the KEGG pathway of their KEGG reaction, so a group may be only a fragment of its pathway. Arrows are two-way because the pipeline did not curate directions.

1. Glutathione: 15-HPETE oxidoreductase, EC 1.11.1.9
   15(S)-HPETE(1-) + 2 glutathione ⇌ glutathione disulfide(2-) + H2O + 15(S)-HETE(1-)  (intracellular)
   Genes: FraEuI1c_1201 or FraEuI1c_5195

2. Glutathione: 5-HPETE oxidoreductase, EC 1.11.1.9
   2 glutathione + 5(S)-HPTE ⇌ glutathione disulfide(2-) + H2O + 5-hydroxy-6E,8Z,11Z,14Z-icosatetraenoate  (intracellular)
   Genes: FraEuI1c_1201 or FraEuI1c_5195

Subsystem: Arachidonic acid metabolism